Nucleotide sugar metabolism in Salmonella enterica subsp enterica serovar Agona str 53 F 08
Subsystem of AGORA2 Salmonella enterica subsp enterica serovar Agona str 53 F 08, a genome-scale metabolic model of Salmonella enterica subsp enterica serovar Agona str 53 F 08, version 2.01. It holds 6 reactions and 14 genes.

1. GTP:alpha-D-glucose-1-phosphate guanylyltransferase (AGPGT)
   D-Glucose 1-phosphate + GTP + H+ → GDP-glucose + Diphosphate  (cytosol)
   Genes: SA53_RS19095 or WP_000011576.1

2. CDP-3,6-dideoxy-D-glucose 2-epimerase (DDOGE)
   CDP-3,6-dideoxy-D-glucose ⇌ CDP-3,6-dideoxy-D-mannose  (cytosol)
   Genes: SA53_RS24095

3. ADP:glucose-1-phosphate adenylyltransferase (G1PAT)
   ADP + D-Glucose 1-phosphate + H+ ⇌ ADP alpha-D-glucoside(2-) + phosphate  (cytosol)
   Genes: WP_001092269.1

4. Glucose-1-Phosphate Thymidylyltransferase (G1PTT), EC 2.7.7.24
   dTTP + D-Glucose 1-phosphate + H+ → dTDP-glucose(2-) + Diphosphate  (cytosol)
   Genes: WP_000676080.1 or SA53_RS24080 or WP_000857531.1 or SA53_RS21165

5. DTDPglucose 4, 6-Dehydratase (TDPGDH), EC 4.2.1.46
   dTDP-glucose(2-) → dTDP-4-dehydro-6-deoxy-alpha-D-glucose(2-) + H2O  (cytosol)
   Genes: WP_000822143.1 or SA53_RS24085 or SA53_RS21155 or WP_000697849.1

6. ATP:D-ribose-5-phosphate 1-phosphotransferase (R5PPT)
   ATP + alpha-D-Ribose 5-phosphate ⇌ ADP + H+ + D-Ribose 1,5-bisphosphate  (cytosol)
   Genes: SA53_RS17135 or WP_000068097.1

Genes: SA53_RS19095, WP_000011576.1, SA53_RS24095, WP_001092269.1, WP_000676080.1, SA53_RS24080, WP_000857531.1, SA53_RS21165, SA53_RS17135, WP_000068097.1, WP_000822143.1, SA53_RS24085, SA53_RS21155, WP_000697849.1